adlupulone and adhumulone biosynthesis in Blautia producta
Subsystem of YL58 (AGStecher/OMM12-Resource), a genome-scale metabolic model of Blautia producta. It holds 3 reactions.

reaction | equation | compartment | EC | gene rule | PMID
rxn00175_c0: Acetate:CoA ligase (AMP-forming) | ATP + CoA + Acetate → PPi + H+ + AMP + Acetyl-CoA | cytosol | 6.2.1.1 | - | -
rxn00226_c0: ATP:acetate adenylyltransferase | ATP + Acetate → PPi + Acetyl adenylate | cytosol | 6.2.1.1 | - | -
rxn00176_c0: acetyl adenylate:CoA acetyltransferase | CoA + Acetyl adenylate → H+ + AMP + Acetyl-CoA | cytosol | 6.2.1.1 | - | -